Reactions with no subsystem in an organism or community that the file does not name (part 3 of 3)
Subsystem of iMF721 4 April 2014 (combogenomics/SyntheticMicrobialLoop), a genome-scale metabolic model of an organism or community that the file does not name. It holds 397 reactions and 166 genes.

266. 4-methyl-hexanoyl-ACP:malonyl-[acyl-carrier-protein] C-acyltransferase (decarboxylating) (rxn05363), EC 2.3.1.0
   H+ + Malonyl-acyl-carrierprotein- + 4-methyl-hexanoyl-ACP -> CO2 + ACP + 6-methyl-3-oxo-octanoyl-ACP  (cytosol)
   Genes: (PSHAa1806 and PSHAb0304) or (PSHAb0304 and PSHAa1382)

267. 6-methyl-3-oxo-octanoyl-ACP:NADP+ oxidoreductase (rxn05364), EC 1.1.1.0
   NADPH + H+ + 6-methyl-3-oxo-octanoyl-ACP <-> NADP + 6-methyl-3-hydroxy-octanoyl-ACP  (cytosol)
   Genes: (PSHAa1885 and PSHAa0894 and PSHAa2129 and PSHAa2151) or (PSHAa1808) or (PSHAa0875) or (PSHAa0891)

268. 6-methyl-3-hydroxy-octanoyl-ACP hydro-lyase (rxn05365), EC 4.2.1.0
   6-methyl-3-hydroxy-octanoyl-ACP <-> H2O + 6-methyl-trans-oct-2-enoyl-ACP  (cytosol)
   Genes: PSHAa2025

269. 6-methyl-trans-oct-2-enoyl-ACP:NAD+ oxidoreductase (A-specific) (rxn05434), EC 1.3.1.0
   NADH + H+ + 6-methyl-trans-oct-2-enoyl-ACP -> NAD + 6-methyl-octanoyl-ACP  (cytosol)
   Genes: PSHAa0879

270. 6-methyl-octanoyl-ACP:malonyl-[acyl-carrier-protein] C-acyltransferase (decarboxylating) (rxn05367), EC 2.3.1.0
   H+ + Malonyl-acyl-carrierprotein- + 6-methyl-octanoyl-ACP -> CO2 + ACP + 8-methyl-3-oxo-decanoyl-ACP  (cytosol)
   Genes: (PSHAa1806 and PSHAb0304) or (PSHAb0304 and PSHAa1382)

271. 8-methyl-3-oxo-decanoyl-ACP:NADP+ oxidoreductase (rxn05368), EC 1.1.1.0
   NADPH + H+ + 8-methyl-3-oxo-decanoyl-ACP <-> NADP + 8-methyl-3-hydroxy-decanoyl-ACP  (cytosol)
   Genes: (PSHAa1885 and PSHAa0894 and PSHAa2129 and PSHAa2151) or (PSHAa1808) or (PSHAa0875) or (PSHAa0891)

272. 8-methyl-3-hydroxy-decanoyl-ACP hydro-lyase (rxn05369), EC 4.2.1.0
   8-methyl-3-hydroxy-decanoyl-ACP <-> H2O + 8-methyl-trans-dec-2-enoyl-ACP  (cytosol)
   Genes: PSHAa2025

273. 8-methyl-trans-dec-2-enoyl-ACP:NAD+ oxidoreductase (A-specific) (rxn05435), EC 1.3.1.0
   NADH + H+ + 8-methyl-trans-dec-2-enoyl-ACP -> NAD + 8-methyl-decanoyl-ACP  (cytosol)
   Genes: PSHAa0879

274. 8-methyl-decanoyl-ACP:malonyl-[acyl-carrier-protein] C-acyltransferase (decarboxylating) (rxn05371), EC 2.3.1.0
   H+ + Malonyl-acyl-carrierprotein- + 8-methyl-decanoyl-ACP -> CO2 + ACP + 10-methyl-3-oxo-dodecanoyl-ACP  (cytosol)
   Genes: (PSHAa1806 and PSHAb0304) or (PSHAb0304 and PSHAa1382)

275. 10-methyl-3-oxo-dodecanoyl-ACP:NADP+ oxidoreductase (rxn05372), EC 1.1.1.0
   NADPH + H+ + 10-methyl-3-oxo-dodecanoyl-ACP <-> NADP + 10-methyl-3-hydroxy-dodecanoyl-ACP  (cytosol)
   Genes: (PSHAa1885 and PSHAa0894 and PSHAa2129 and PSHAa2151) or (PSHAa1808) or (PSHAa0875) or (PSHAa0891)

276. 10-methyl-3-hydroxy-dodecanoyl-ACP hydro-lyase (rxn05373), EC 4.2.1.0
   10-methyl-3-hydroxy-dodecanoyl-ACP <-> H2O + 10-methyl-trans-dodec-2-enoyl-ACP  (cytosol)
   Genes: PSHAa2025

277. 10-methyl-trans-dodec-2-enoyl-ACP:NAD+ oxidoreductase (A-specific) (rxn05436), EC 1.3.1.0
   NADH + H+ + 10-methyl-trans-dodec-2-enoyl-ACP -> NAD + 10-methyl-dodecanoyl-ACP  (cytosol)
   Genes: PSHAa0879

278. 10-methyl-dodecanoyl-ACP:malonyl-[acyl-carrier-protein] C-acyltransferase (decarboxylating) (rxn05375), EC 2.3.1.0
   H+ + Malonyl-acyl-carrierprotein- + 10-methyl-dodecanoyl-ACP -> CO2 + ACP + 12-methyl-3-oxo-tetra-decanoyl-ACP  (cytosol)
   Genes: (PSHAa1806 and PSHAb0304) or (PSHAb0304 and PSHAa1382)

279. 12-methyl-3-oxo-tetra-decanoyl-ACP:NADP+ oxidoreductase (rxn05376), EC 1.1.1.0
   NADPH + H+ + 12-methyl-3-oxo-tetra-decanoyl-ACP <-> NADP + 12-methyl-3-hydroxy-tetra-decanoyl-ACP  (cytosol)
   Genes: (PSHAa1885 and PSHAa0894 and PSHAa2129 and PSHAa2151) or (PSHAa1808) or (PSHAa0875) or (PSHAa0891)

280. 12-methyl-3-hydroxy-tetra-decanoyl-ACP hydro-lyase (rxn05377), EC 4.2.1.0
   12-methyl-3-hydroxy-tetra-decanoyl-ACP <-> H2O + 12-methyl-trans-tetra-dec-2-enoyl-ACP  (cytosol)
   Genes: PSHAa2025

281. 12-methyl-trans-tetra-dec-2-enoyl-ACP:NAD+ oxidoreductase (A-specific) (rxn05437), EC 1.3.1.0
   NADH + H+ + 12-methyl-trans-tetra-dec-2-enoyl-ACP -> NAD + 12-methyl-tetra-decanoyl-ACP  (cytosol)
   Genes: PSHAa0879

282. 12-methyl-tetra-decanoyl-ACP:malonyl-[acyl-carrier-protein] C-acyltransferase (decarboxylating) (rxn05379), EC 2.3.1.0
   H+ + Malonyl-acyl-carrierprotein- + 12-methyl-tetra-decanoyl-ACP -> CO2 + ACP + 14-methyl-3-oxo-hexa-decanoyl-ACP  (cytosol)
   Genes: (PSHAa1806 and PSHAb0304) or (PSHAb0304 and PSHAa1382)

283. 14-methyl-3-oxo-hexa-decanoyl-ACP:NADP+ oxidoreductase (rxn05380), EC 1.1.1.0
   NADPH + H+ + 14-methyl-3-oxo-hexa-decanoyl-ACP <-> NADP + 14-methyl-3-hydroxy-hexa-decanoyl-ACP  (cytosol)
   Genes: (PSHAa1885 and PSHAa0894 and PSHAa2129 and PSHAa2151) or (PSHAa1808) or (PSHAa0875) or (PSHAa0891)

284. 14-methyl-3-hydroxy-hexa-decanoyl-ACP hydro-lyase (rxn05381), EC 4.2.1.0
   14-methyl-3-hydroxy-hexa-decanoyl-ACP <-> H2O + 14-methyl-trans-hexa-dec-2-enoyl-ACP  (cytosol)
   Genes: PSHAa2025

285. 14-methyl-trans-hexa-dec-2-enoyl-ACP:NAD+ oxidoreductase (A-specific) (rxn05438), EC 1.3.1.0
   NADH + H+ + 14-methyl-trans-hexa-dec-2-enoyl-ACP -> NAD + 14-methyl-hexa-decanoyl-ACP  (cytosol)
   Genes: PSHAa0879

286. 5-methyl-3-oxo-hexanoyl-ACP:NADP+ oxidoreductase (rxn05385), EC 1.1.1.0
   NADPH + H+ + 5-methyl-3-oxo-hexanoyl-ACP <-> NADP + 5-methyl-3-hydroxy-hexanoyl-ACP  (cytosol)
   Genes: (PSHAa1885 and PSHAa0894 and PSHAa2129 and PSHAa2151) or (PSHAa1808) or (PSHAa0875) or (PSHAa0891)

287. 5-methyl-3-hydroxy-hexanoyl-ACP hydro-lyase (rxn05386), EC 4.2.1.0
   5-methyl-3-hydroxy-hexanoyl-ACP <-> H2O + 5-methyl-trans-hex-2-enoyl-ACP  (cytosol)
   Genes: PSHAa2025

288. 5-methyl-trans-hex-2-enoyl-ACP:NAD+ oxidoreductase (A-specific) (rxn05439), EC 1.3.1.0
   NADH + H+ + 5-methyl-trans-hex-2-enoyl-ACP -> NAD + 5-methyl-hexanoyl-ACP  (cytosol)
   Genes: PSHAa0879

289. 5-methyl-hexanoyl-ACP:malonyl-[acyl-carrier-protein] C-acyltransferase (decarboxylating) (rxn05388), EC 2.3.1.0
   H+ + Malonyl-acyl-carrierprotein- + 5-methyl-hexanoyl-ACP -> CO2 + ACP + 7-methyl-3-oxo-octanoyl-ACP  (cytosol)
   Genes: (PSHAa1806 and PSHAb0304) or (PSHAb0304 and PSHAa1382)

290. 7-methyl-3-oxo-octanoyl-ACP:NADP+ oxidoreductase (rxn05389), EC 1.1.1.0
   NADPH + H+ + 7-methyl-3-oxo-octanoyl-ACP <-> NADP + 7-methyl-3-hydroxy-octanoyl-ACP  (cytosol)
   Genes: (PSHAa1885 and PSHAa0894 and PSHAa2129 and PSHAa2151) or (PSHAa1808) or (PSHAa0875) or (PSHAa0891)

291. 7-methyl-3-hydroxy-octanoyl-ACP hydro-lyase (rxn05390), EC 4.2.1.0
   7-methyl-3-hydroxy-octanoyl-ACP <-> H2O + 7-methyl-trans-oct-2-enoyl-ACP  (cytosol)
   Genes: PSHAa2025

292. 7-methyl-trans-oct-2-enoyl-ACP:NAD+ oxidoreductase (A-specific) (rxn05440), EC 1.3.1.0
   NADH + H+ + 7-methyl-trans-oct-2-enoyl-ACP -> NAD + 7-methyl-octanoyl-ACP  (cytosol)
   Genes: PSHAa0879

293. 7-methyl-octanoyl-ACP:malonyl-[acyl-carrier-protein] C-acyltransferase (decarboxylating) (rxn05392), EC 2.3.1.0
   H+ + Malonyl-acyl-carrierprotein- + 7-methyl-octanoyl-ACP -> CO2 + ACP + 9-methyl-3-oxo-decanoyl-ACP  (cytosol)
   Genes: (PSHAa1806 and PSHAb0304) or (PSHAb0304 and PSHAa1382)

294. 9-methyl-3-oxo-decanoyl-ACP:NADP+ oxidoreductase (rxn05393), EC 1.1.1.0
   NADPH + H+ + 9-methyl-3-oxo-decanoyl-ACP <-> NADP + 9-methyl-3-hydroxy-decanoyl-ACP  (cytosol)
   Genes: (PSHAa1885 and PSHAa0894 and PSHAa2129 and PSHAa2151) or (PSHAa1808) or (PSHAa0875) or (PSHAa0891)

295. 9-methyl-3-hydroxy-decanoyl-ACP hydro-lyase (rxn05394), EC 4.2.1.0
   9-methyl-3-hydroxy-decanoyl-ACP <-> H2O + 9-methyl-trans-dec-2-enoyl-ACP  (cytosol)
   Genes: PSHAa2025

296. 9-methyl-trans-dec-2-enoyl-ACP:NAD+ oxidoreductase (A-specific) (rxn05441), EC 1.3.1.0
   NADH + H+ + 9-methyl-trans-dec-2-enoyl-ACP -> NAD + 9-methyl-decanoyl-ACP  (cytosol)
   Genes: PSHAa0879

297. 9-methyl-decanoyl-ACP:malonyl-[acyl-carrier-protein] C-acyltransferase (decarboxylating) (rxn05396), EC 2.3.1.0
   H+ + Malonyl-acyl-carrierprotein- + 9-methyl-decanoyl-ACP -> CO2 + ACP + 11-methyl-3-oxo-dodecanoyl-ACP  (cytosol)
   Genes: (PSHAa1806 and PSHAb0304) or (PSHAb0304 and PSHAa1382)

298. 11-methyl-3-oxo-dodecanoyl-ACP:NADP+ oxidoreductase (rxn05397), EC 1.1.1.0
   NADPH + H+ + 11-methyl-3-oxo-dodecanoyl-ACP <-> NADP + 11-methyl-3-hydroxy-dodecanoyl-ACP  (cytosol)
   Genes: (PSHAa1885 and PSHAa0894 and PSHAa2129 and PSHAa2151) or (PSHAa1808) or (PSHAa0875) or (PSHAa0891)

299. 11-methyl-3-hydroxy-dodecanoyl-ACP hydro-lyase (rxn05398), EC 4.2.1.0
   11-methyl-3-hydroxy-dodecanoyl-ACP <-> H2O + 11-methyl-trans-dodec-2-enoyl-ACP  (cytosol)
   Genes: PSHAa2025

300. 11-methyl-trans-dodec-2-enoyl-ACP:NAD+ oxidoreductase (A-specific) (rxn05442), EC 1.3.1.0
   NADH + H+ + 11-methyl-trans-dodec-2-enoyl-ACP -> NAD + 11-methyl-dodecanoyl-ACP  (cytosol)
   Genes: PSHAa0879

301. 11-methyl-dodecanoyl-ACP:malonyl-[acyl-carrier-protein] C-acyltransferase (decarboxylating) (rxn05400), EC 2.3.1.0
   H+ + Malonyl-acyl-carrierprotein- + 11-methyl-dodecanoyl-ACP -> CO2 + ACP + 13-methyl-3-oxo-tetra-decanoyl-ACP  (cytosol)
   Genes: (PSHAa1806 and PSHAb0304) or (PSHAb0304 and PSHAa1382)

302. 13-methyl-3-oxo-tetra-decanoyl-ACP:NADP+ oxidoreductase (rxn05401), EC 1.1.1.0
   NADPH + H+ + 13-methyl-3-oxo-tetra-decanoyl-ACP <-> NADP + 13-methyl-3-hydroxy-tetra-decanoyl-ACP  (cytosol)
   Genes: (PSHAa1885 and PSHAa0894 and PSHAa2129 and PSHAa2151) or (PSHAa1808) or (PSHAa0875) or (PSHAa0891)

303. 13-methyl-3-hydroxy-tetra-decanoyl-ACP hydro-lyase (rxn05402), EC 4.2.1.0
   13-methyl-3-hydroxy-tetra-decanoyl-ACP <-> H2O + 13-methyl-trans-tetra-dec-2-enoyl-ACP  (cytosol)
   Genes: PSHAa2025

304. 13-methyl-trans-tetra-dec-2-enoyl-ACP:NAD+ oxidoreductase (A-specific) (rxn05443), EC 1.3.1.0
   NADH + H+ + 13-methyl-trans-tetra-dec-2-enoyl-ACP -> NAD + 13-methyl-tetra-decanoyl-ACP  (cytosol)
   Genes: PSHAa0879

305. 13-methyl-tetra-decanoyl-ACP:malonyl-[acyl-carrier-protein] C-acyltransferase (decarboxylating) (rxn05404), EC 2.3.1.0
   H+ + Malonyl-acyl-carrierprotein- + 13-methyl-tetra-decanoyl-ACP -> CO2 + ACP + 15-methyl-3-oxo-hexa-decanoyl-ACP  (cytosol)
   Genes: (PSHAa1806 and PSHAb0304) or (PSHAb0304 and PSHAa1382)

306. 15-methyl-3-oxo-hexa-decanoyl-ACP:NADP+ oxidoreductase (rxn05405), EC 1.1.1.0
   NADPH + H+ + 15-methyl-3-oxo-hexa-decanoyl-ACP <-> NADP + 15-methyl-3-hydroxy-hexa-decanoyl-ACP  (cytosol)
   Genes: (PSHAa1885 and PSHAa0894 and PSHAa2129 and PSHAa2151) or (PSHAa1808) or (PSHAa0875) or (PSHAa0891)

307. 15-methyl-3-hydroxy-hexa-decanoyl-ACP hydro-lyase (rxn05406), EC 4.2.1.0
   15-methyl-3-hydroxy-hexa-decanoyl-ACP <-> H2O + 15-methyl-trans-hexa-dec-2-enoyl-ACP  (cytosol)
   Genes: PSHAa2025

308. 15-methyl-trans-hexa-dec-2-enoyl-ACP:NAD+ oxidoreductase (A-specific) (rxn05444), EC 1.3.1.0
   NADH + H+ + 15-methyl-trans-hexa-dec-2-enoyl-ACP -> NAD + 15-methyl-hexa-decanoyl-ACP  (cytosol)
   Genes: PSHAa0879

309. 4-methyl-3-oxo-pentanoyl-ACP:NADP+ oxidoreductase (rxn05410), EC 1.1.1.0
   NADPH + H+ + 4-methyl-3-oxo-pentanoyl-ACP <-> NADP + 4-methyl-3-hydroxy-pentanoyl-ACP  (cytosol)
   Genes: (PSHAa1885 and PSHAa0894 and PSHAa2129 and PSHAa2151) or (PSHAa1808) or (PSHAa0875) or (PSHAa0891)

310. 4-methyl-3-hydroxy-pentanoyl-ACP hydro-lyase (rxn05411), EC 4.2.1.0
   4-methyl-3-hydroxy-pentanoyl-ACP <-> H2O + 4-methyl-trans-pent-2-enoyl-ACP  (cytosol)
   Genes: PSHAa2025

311. 4-methyl-trans-pent-2-enoyl-ACP:NAD+ oxidoreductase (A-specific) (rxn05445), EC 1.3.1.0
   NADH + H+ + 4-methyl-trans-pent-2-enoyl-ACP -> NAD + 4-methyl-pentanoyl-ACP  (cytosol)
   Genes: PSHAa0879

312. 4-methyl-pentanoyl-ACP:malonyl-[acyl-carrier-protein] C-acyltransferase (decarboxylating) (rxn05413), EC 2.3.1.0
   H+ + Malonyl-acyl-carrierprotein- + 4-methyl-pentanoyl-ACP -> CO2 + ACP + 6-methyl-3-oxo-heptanoyl-ACP  (cytosol)
   Genes: (PSHAa1806 and PSHAb0304) or (PSHAb0304 and PSHAa1382)

313. 6-methyl-3-oxo-heptanoyl-ACP:NADP+ oxidoreductase (rxn05414), EC 1.1.1.0
   NADPH + H+ + 6-methyl-3-oxo-heptanoyl-ACP <-> NADP + 6-methyl-3-hydroxy-heptanoyl-ACP  (cytosol)
   Genes: (PSHAa1885 and PSHAa0894 and PSHAa2129 and PSHAa2151) or (PSHAa1808) or (PSHAa0875) or (PSHAa0891)

314. 6-methyl-3-hydroxy-heptanoyl-ACP hydro-lyase (rxn05415), EC 4.2.1.0
   6-methyl-3-hydroxy-heptanoyl-ACP <-> H2O + 6-methyl-trans-hept-2-enoyl-ACP  (cytosol)
   Genes: PSHAa2025

315. 6-methyl-trans-hept-2-enoyl-ACP:NAD+ oxidoreductase (A-specific) (rxn05446), EC 1.3.1.0
   NADH + H+ + 6-methyl-trans-hept-2-enoyl-ACP -> NAD + 6-methyl-heptanoyl-ACP  (cytosol)
   Genes: PSHAa0879

316. 6-methyl-heptanoyl-ACP:malonyl-[acyl-carrier-protein] C-acyltransferase (decarboxylating) (rxn05417), EC 2.3.1.0
   H+ + Malonyl-acyl-carrierprotein- + 6-methyl-heptanoyl-ACP -> CO2 + ACP + 8-methyl-3-oxo-nonanoyl-ACP  (cytosol)
   Genes: (PSHAa1806 and PSHAb0304) or (PSHAb0304 and PSHAa1382)

317. 8-methyl-3-oxo-nonanoyl-ACP:NADP+ oxidoreductase (rxn05418), EC 1.1.1.0
   NADPH + H+ + 8-methyl-3-oxo-nonanoyl-ACP <-> NADP + 8-methyl-3-hydroxy-nonanoyl-ACP  (cytosol)
   Genes: (PSHAa1885 and PSHAa0894 and PSHAa2129 and PSHAa2151) or (PSHAa1808) or (PSHAa0875) or (PSHAa0891)

318. 8-methyl-3-hydroxy-nonanoyl-ACP hydro-lyase (rxn05419), EC 4.2.1.0
   8-methyl-3-hydroxy-nonanoyl-ACP <-> H2O + 8-methyl-trans-non-2-enoyl-ACP  (cytosol)
   Genes: PSHAa2025

319. 8-methyl-trans-non-2-enoyl-ACP:NAD+ oxidoreductase (A-specific) (rxn05447), EC 1.3.1.0
   NADH + H+ + 8-methyl-trans-non-2-enoyl-ACP -> NAD + 8-methyl-nonanoyl-ACP  (cytosol)
   Genes: PSHAa0879

320. 8-methyl-nonanoyl-ACP:malonyl-[acyl-carrier-protein] C-acyltransferase (decarboxylating) (rxn05421), EC 2.3.1.0
   H+ + Malonyl-acyl-carrierprotein- + 8-methyl-nonanoyl-ACP -> CO2 + ACP + 10-methyl-3-oxo-undecanoyl-ACP  (cytosol)
   Genes: (PSHAa1806 and PSHAb0304) or (PSHAb0304 and PSHAa1382)

321. 10-methyl-3-oxo-undecanoyl-ACP:NADP+ oxidoreductase (rxn05422), EC 1.1.1.0
   NADPH + H+ + 10-methyl-3-oxo-undecanoyl-ACP <-> NADP + 10-methyl-3-hydroxy-undecanoyl-ACP  (cytosol)
   Genes: (PSHAa1885 and PSHAa0894 and PSHAa2129 and PSHAa2151) or (PSHAa1808) or (PSHAa0875) or (PSHAa0891)

322. 10-methyl-3-hydroxy-undecanoyl-ACP hydro-lyase (rxn05423), EC 4.2.1.0
   10-methyl-3-hydroxy-undecanoyl-ACP <-> H2O + 10-methyl-trans-undec-2-enoyl-ACP  (cytosol)
   Genes: PSHAa2025

323. 10-methyl-trans-undec-2-enoyl-ACP:NAD+ oxidoreductase (A-specific) (rxn05448), EC 1.3.1.0
   NADH + H+ + 10-methyl-trans-undec-2-enoyl-ACP -> NAD + 10-methyl-undecanoyl-ACP  (cytosol)
   Genes: PSHAa0879

324. 10-methyl-undecanoyl-ACP:malonyl-[acyl-carrier-protein] C-acyltransferase (decarboxylating) (rxn05425), EC 2.3.1.0
   H+ + Malonyl-acyl-carrierprotein- + 10-methyl-undecanoyl-ACP -> CO2 + ACP + 12-methyl-3-oxo-tridecanoyl-ACP  (cytosol)
   Genes: (PSHAa1806 and PSHAb0304) or (PSHAb0304 and PSHAa1382)

325. 12-methyl-3-oxo-tridecanoyl-ACP:NADP+ oxidoreductase (rxn05426), EC 1.1.1.0
   NADPH + H+ + 12-methyl-3-oxo-tridecanoyl-ACP <-> NADP + 12-methyl-3-hydroxy-tridecanoyl-ACP  (cytosol)
   Genes: (PSHAa1885 and PSHAa0894 and PSHAa2129 and PSHAa2151) or (PSHAa1808) or (PSHAa0875) or (PSHAa0891)

326. 12-methyl-3-hydroxy-tridecanoyl-ACP hydro-lyase (rxn05427), EC 4.2.1.0
   12-methyl-3-hydroxy-tridecanoyl-ACP <-> H2O + 12-methyl-trans-tridec-2-enoyl-ACP  (cytosol)
   Genes: PSHAa2025

327. 12-methyl-trans-tridec-2-enoyl-ACP:NAD+ oxidoreductase (A-specific) (rxn05449), EC 1.3.1.0
   NADH + H+ + 12-methyl-trans-tridec-2-enoyl-ACP -> NAD + 12-methyl-tridecanoyl-ACP  (cytosol)
   Genes: PSHAa0879

328. 12-methyl-tridecanoyl-ACP:malonyl-[acyl-carrier-protein] C-acyltransferase (decarboxylating) (rxn05429), EC 2.3.1.0
   H+ + Malonyl-acyl-carrierprotein- + 12-methyl-tridecanoyl-ACP -> CO2 + ACP + 14-methyl-3-oxo-pentadecanoyl-ACP  (cytosol)
   Genes: (PSHAa1806 and PSHAb0304) or (PSHAb0304 and PSHAa1382)

329. 14-methyl-3-oxo-pentadecanoyl-ACP:NADP+ oxidoreductase (rxn05430), EC 1.1.1.0
   NADPH + H+ + 14-methyl-3-oxo-pentadecanoyl-ACP <-> NADP + 14-methyl-3-hydroxy-pentadecanoyl-ACP  (cytosol)
   Genes: (PSHAa1885 and PSHAa0894 and PSHAa2129 and PSHAa2151) or (PSHAa1808) or (PSHAa0875) or (PSHAa0891)

330. 14-methyl-3-hydroxy-pentadecanoyl-ACP hydro-lyase (rxn05431), EC 4.2.1.0
   14-methyl-3-hydroxy-pentadecanoyl-ACP <-> H2O + 14-methyl-trans-pentadec-2-enoyl-ACP  (cytosol)
   Genes: PSHAa2025

331. 14-methyl-trans-pentadec-2-enoyl-ACP:NAD+ oxidoreductase (A-specific) (rxn05450), EC 1.3.1.0
   NADH + H+ + 14-methyl-trans-pentadec-2-enoyl-ACP -> NAD + 14-methyl-pentadecanoyl-ACP  (cytosol)
   Genes: PSHAa0879

332. isoheptadecanoyl-CDPdiacylglycerol-serine O-phosphatidyltransferase (rxn10226), EC 2.7.8.8
   L-Serine + CDP-1,2-diisoheptadecanoylglycerol -> CMP + H+ + Diisoheptadecanoylphosphatidylserine  (cytosol)
   Genes: PSHAa1719

333. isoheptadecanoyl-phosphatidylserine decarboxylase (rxn10232), EC 4.1.1.65
   2 H+ + Diisoheptadecanoylphosphatidylserine <-> CO2 + Diisoheptadecanoylphosphatidylethanolamine  (cytosol)
   Genes: PSHAa0486

334. Acetyl-CoA:maltose O-acetyltransferase (rxn01133), EC 2.3.1.79
   Acetyl-CoA + Maltose <-> CoA + Acetyl-maltose  (cytosol)
   Genes: PSHAa2996

335. citrate hydro-lyase (rxn00973), EC 4.2.1.3
   Citrate <-> Isocitrate  (cytosol)
   Genes: PSHAa0184 and PSHAa0159

336. aldehyde dehydrogenase (glyoxylate, NAD) (rxn05734)
   H2O + NAD + Glyoxalate <-> NADH + 2 H+ + Oxalate  (cytosol)
   Genes: PSHAb0219

337. NCAIR synthetase and NCAIR mutase (rxn05229)
   ATP + H2CO3 + AIR -> ADP + Phosphate_HO4P + H+ + 5'-Phosphoribosyl-4-carboxy-5-aminoimidazole  (cytosol)
   Genes: PSHAa1573 and PSHAa1572

338. acyl-CoA dehydrogenase (octanoyl-CoA) (rxn10011), EC 1.3.99.3
   NADH + H+ + (2E)-Octenoyl-CoA -> NAD + Octanoyl-CoA  (cytosol)
   Genes: (PSHAb0374) or (PSHAa0907 and PSHAa1952 and PSHAa2131) or (PSHAa1920) or (PSHAa0885)

339. diacylglycerol kinase (n-C16:0) (rxn08297), EC 2.7.1.107
   ATP + 1,2-Diacyl-sn-glycerol dihexadecanoyl -> ADP + 1,2-dihexadecanoyl-sn-glycerol 3-phosphate  (cytosol)
   Genes: (PSHAa2773) or (PSHAa2786)

340. nitric oxide, NADPH2:oxygen oxidoreductase (rxn03991), EC 1.14.12.17
   NADPH + 2 O2 + 2 NO <-> NADP + H+ + 2 Nitrate  (cytosol)
   Genes: PSHAa2880

341. nitric oxide, NAD(P)H2:oxygen oxidoreductase (rxn03990), EC 1.14.12.17
   NADH + 2 O2 + 2 NO <-> NAD + H+ + 2 Nitrate  (cytosol)
   Genes: PSHAa2880

342. 3-Oxooctodecanoyl-ACP:malonyl-[acyl-carrier-protein] C-acyltransferase (decarboxylating) (rxn05460), EC 2.3.1.0
   H+ + hexadecanoyl-acp + Malonyl-acyl-carrierprotein- -> CO2 + ACP + 3-Oxooctodecanoyl-ACP  (cytosol)
   Genes: (PSHAa1806 and PSHAb0304) or (PSHAb0304 and PSHAa1382)

343. 3-Hydroxyoctodecanoyl-ACP:NADP+ oxidoreductase (rxn05461), EC 1.1.1.0
   NADPH + H+ + 3-Oxooctodecanoyl-ACP <-> NADP + 3-Hydroxyoctodecanoyl-ACP  (cytosol)
   Genes: (PSHAa1885 and PSHAa0894 and PSHAa2129 and PSHAa2151) or (PSHAa1808) or (PSHAa0875) or (PSHAa0891)

344. trans-Octodec-2-enoyl-ACP hydro-lyase (rxn05462), EC 4.2.1.0
   3-Hydroxyoctodecanoyl-ACP <-> H2O + trans-Octodec-2-enoyl-ACP  (cytosol)
   Genes: PSHAa2025

345. trans-Octodec-2-enoyl-ACP:NAD+ oxidoreductase (A-specific) (rxn05464), EC 1.3.1.0
   NADH + H+ + trans-Octodec-2-enoyl-ACP -> NAD + Octodecanoyl-ACP  (cytosol)
   Genes: PSHAa0879

346. acyl-CoA dehydrogenase (dodecanoyl-CoA) (rxn10013), EC 1.3.99.3
   NADH + H+ + (2E)-Dodecenoyl-CoA -> NAD + Lauroyl-CoA  (cytosol)
   Genes: (PSHAb0374) or (PSHAa0907 and PSHAa1952 and PSHAa2131) or (PSHAa1920) or (PSHAa0885)

347. Cystathionine L-homocysteine-lyase (deaminating) (rxn00950), EC 4.4.1.8
   H2O + Cystathionine -> NH3 + Pyruvate + Homocysteine  (cytosol)
   Genes: PSHAa1925

348. 2-Acetolactate pyruvate-lyase (carboxylating) (rxn02185), EC 2.2.1.6
   TPP + ALCTT <-> Pyruvate + 2-Hydroxyethyl-ThPP  (cytosol)
   Genes: (PSHAa2770 and PSHAa2771) or (PSHAb0464 and PSHAb0463)

349. (S)-2-Aceto-2-hydroxybutanoate pyruvate-lyase (carboxylating) (rxn03194), EC 2.2.1.6
   2-Oxobutyrate + 2-Hydroxyethyl-ThPP <-> TPP + 2-Aceto-2-hydroxybutanoate  (cytosol)
   Genes: (PSHAa2770 and PSHAa2771) or (PSHAb0464 and PSHAb0463)

350. D-Glucose-6-phosphate ketol-isomerase (rxn00558), EC 5.3.1.9
   D-glucose-6-phosphate <-> D-fructose-6-phosphate  (cytosol)
   Genes: PSHAa1139

351. D-Mannose-6-phosphate ketol-isomerase (rxn00559), EC 5.3.1.8
   D-fructose-6-phosphate <-> D-mannose-6-phosphate  (cytosol)
   Genes: GapFill

352. rxn04133
   H2O + 5-Hydroxyisourate -> CO2 + Allantoin  (cytosol)
   Genes: none (spontaneous)

353. FACOAL140(ISO) (rxn05247), EC 6.2.1.3
   ATP + CoA + H+ + fa1 -> PPi + AMP + fa1coa  (cytosol)
   Genes: (PSHAa1394 and PSHAb0502) or (PSHAa2132 and PSHAa2134)

354. diacylglycerol kinase (n-C12:0) (rxn08294), EC 2.7.1.107
   ATP + 1,2-Diacyl-sn-glycerol didodecanoyl -> ADP + 1,2-didodecanoyl-sn-glycerol 3-phosphate  (cytosol)
   Genes: (PSHAa2773) or (PSHAa2786)

355. acyl-CoA dehydrogenase (hexadecanoyl-CoA) (rxn05732), EC 1.3.99.3
   NADH + H+ + (2E)-Hexadecenoyl-CoA -> NAD + Palmitoyl-CoA  (cytosol)
   Genes: (PSHAb0374) or (PSHAa0907 and PSHAa1952 and PSHAa2131) or (PSHAa1920) or (PSHAa0885)

356. diacylglycerol kinase (n-C18:0) (rxn08299), EC 2.7.1.107
   ATP + 1,2-Diacyl-sn-glycerol dioctadecanoyl -> ADP + 1,2-dioctadecanoyl-sn-glycerol 3-phosphate  (cytosol)
   Genes: (PSHAa2773) or (PSHAa2786)

357. NAD kinase (dTTP) (rxn10060), EC 2.7.1.23
   NAD + TTP <-> NADP + dTDP  (cytosol)
   Genes: PSHAa1220

358. diacylglycerol kinase (n-C14:1) (rxn08296), EC 2.7.1.107
   ATP + 1,2-Diacyl-sn-glycerol ditetradec-7-enoyl -> ADP + 1,2-ditetradec-7-enoyl-sn-glycerol 3-phosphate  (cytosol)
   Genes: (PSHAa2773) or (PSHAa2786)

359. MECDPDH (rxn05293)
   NADH + H+ + 2-C-methyl-D-erythritol2-4-cyclodiphosphate -> H2O + NAD + 1-Hydroxy-2-methyl-2-butenyl 4-diphosphate  (cytosol)
   Genes: PSHAb0138

360. guanylate kinase (GMP:dATP) (rxn09562), EC 2.7.4.8
   dATP + GMP <-> GDP + dADP  (cytosol)
   Genes: PSHAa2790

361. rxn04132
   H2O + 5-Hydroxyisourate -> CO2 + (R)-Allantoin  (cytosol)
   Genes: none (spontaneous)

362. isotetradecanoyl-Diacylglycerol kinase (rxn10255), EC 2.7.1.107
   ATP + 1,2-Diisotetradecanoyl-sn-glycerol -> ADP + 1,2-diisotetradecanoyl-sn-glycerol 3-phosphate  (cytosol)
   Genes: (PSHAa2773) or (PSHAa2786)

363. FACOAL150(anteiso) (rxn05248), EC 6.2.1.3
   ATP + CoA + H+ + fa4 -> PPi + AMP + fa4coa  (cytosol)
   Genes: (PSHAa1394 and PSHAb0502) or (PSHAa2132 and PSHAa2134)

364. FACOAL150(ISO) (rxn05249), EC 6.2.1.3
   ATP + CoA + H+ + fa3 -> PPi + AMP + fa3coa  (cytosol)
   Genes: (PSHAa1394 and PSHAb0502) or (PSHAa2132 and PSHAa2134)

365. Undecaprenyl-diphospho-N-acetylmuramoyl-(N-acetylglucosamine)- (rxn03409), EC 6.3.1.2
   ATP + NH3 + Undecaprenyl-diphospho-N-acetylmuramoyl--N-acetylglucosamine-L-ala-D-glu-meso-2-6-diaminopimeloyl-D-ala-D-ala -> ADP + Phosphate_HO4P + H+ + Undecaprenyl-diphospho-N-acetylmuramoyl-(N-acetylglucosamine)-L-alanyl-D-glutaminyl-meso-2,6-diaminopimeloyl-D-alanyl-D-alanine  (cytosol)
   Genes: PSHAa0166

366. adenylate kinase (Inorganic triphosphate) (rxn10052), EC 2.7.4.3
   AMP + H+ + Triphosphate <-> ADP + PPi  (cytosol)
   Genes: PSHAa1208

367. diacylglycerol kinase (n-C16:1) (rxn08298), EC 2.7.1.107
   ATP + 1,2-Diacyl-sn-glycerol dihexadec-9-enoyl -> ADP + 1,2-dihexadec-9-enoyl-sn-glycerol 3-phosphate  (cytosol)
   Genes: (PSHAa2773) or (PSHAa2786)

368. Ferredoxin:NADP+ oxidoreductase (rxn05937), EC 1.18.1.2
   NADP + H+ + Reducedferredoxin <-> NADPH + Oxidizedferredoxin  (cytosol)
   Genes: PSHAb0083

369. FACOAL170(anteiso) (rxn05251), EC 6.2.1.3
   ATP + CoA + H+ + fa12 -> PPi + AMP + fa12coa  (cytosol)
   Genes: (PSHAa1394 and PSHAb0502) or (PSHAa2132 and PSHAa2134)

370. acyl-CoA dehydrogenase (tetradecanoyl-CoA) (rxn10014), EC 1.3.99.3
   NADH + H+ + (2E)-Tetradecenoyl-CoA -> NAD + Myristoyl-CoA  (cytosol)
   Genes: (PSHAb0374) or (PSHAa0907 and PSHAa1952 and PSHAa2131) or (PSHAa1920) or (PSHAa0885)

371. succinate dehyrdogenase (rxn10126)
   FADH2 + Ubiquinone-8 <-> FAD + Ubiquinol-8  (cytosol)
   Genes: PSHAa1651 and PSHAa1650 and PSHAa1649 and PSHAa1648

372. NADPH:protein-disulfide oxidoreductase (rxn06526), EC 1.8.1.8
   NADP + Protein dithiol <-> NADPH + H+ + Protein disulfide  (cytosol)
   Genes: PSHAa0263

373. Undecaprenyl-diphospho-N-acetylmuramoyl-(N-acetylglucosamine)- (rxn03406), EC 6.3.1.2
   ATP + NH3 + Undecaprenyl-diphospho-N-acetylmuramoyl-(N-acetylglucosamine)-L-alanyl-D-glutamyl-L-lysyl-D-alanyl-D-alanine -> ADP + Phosphate_HO4P + H+ + Undecaprenyl-diphospho-N-acetylmuramoyl-(N-acetylglucosamine)-L-alanyl-D-glutaminyl-L-lysyl-D-alanyl-D-alanine  (cytosol)
   Genes: PSHAa0166

374. 3-Hydroxy-2-methylpropanoate:NAD+ oxidoreductase (rxn01480), EC 1.1.1.31
   NAD + 3-Hydroxyisobutyrate <-> NADH + H+ + 3-Oxo-2-methylpropanoate  (cytosol)
   Genes: (PSHAa0011 and PSHAa1750 and PSHAa0967 and PSHAa0399) or (PSHAa1459)

375. 2-Methyl-3-oxopropanoate:NAD+ oxidoreductase (CoA-propanoylating) (rxn00671), EC 1.2.1.27
   NAD + CoA + 3-Oxo-2-methylpropanoate <-> NADH + CO2 + Propionyl-CoA  (cytosol)
   Genes: PSHAa1455

376. Nitrous-oxide:(acceptor) oxidoreductase (NO-forming) (rxn11932), EC 1.7.99.7
   H+ + Quinol + 2 NO <-> H2O + Chinone + Nitrous oxide  (cytosol)
   Genes: PSHAa2417

377. 2-Acetolactate methylmutase (rxn02187), EC 5.4.99.3
   ALCTT <-> 2-Oxo-3-hydroxyisovalerate  (cytosol)
   Genes: PSHAa0849

378. 2-octaprenyl-6-methoxyphenol hydroxylase (rxn12224)
   O2 + 2-Octaprenyl-6-methoxyphenol -> H2O + 2-Octaprenyl-6-methoxy-1,4-benzoquinone  (cytosol)
   Genes: PSHAa0563

379. FACOAL160(ISO) (rxn05250), EC 6.2.1.3
   ATP + CoA + H+ + fa6 -> PPi + AMP + fa6coa  (cytosol)
   Genes: (PSHAa1394 and PSHAb0502) or (PSHAa2132 and PSHAa2134)

380. Dihydrolipoamide:NAD+ oxidoreductase (rxn01241), EC 1.8.1.4
   NAD + Dihydrolipoamide -> NADH + H+ + Lipoamide  (cytosol)
   Genes: (PSHAa0393) or (PSHAa0758)

381. acyl-CoA dehydrogenase (decanoyl-CoA) (rxn10012), EC 1.3.99.3
   NADH + H+ + (2E)-Decenoyl-CoA -> NAD + Decanoyl-CoA  (cytosol)
   Genes: (PSHAb0374) or (PSHAa0907 and PSHAa1952 and PSHAa2131) or (PSHAa1920) or (PSHAa0885)

382. (S)-2-methylbutanoyl-CoA:acceptor 2,3-oxidoreductase (rxn02270), EC 1.3.99.3
   FAD + 2-Methylbutyryl-CoA <-> FADH2 + Tiglyl-CoA  (cytosol)
   Genes: PSHAa1456

383. Ferrocytochrome-c:oxygen oxidoreductase (rxn00058), EC 1.9.3.1
   O2 + 4 H+ + 4 Cytochrome c2+ <-> 2 H2O + 4 Cytochrome c3+  (cytosol)
   Genes: (PSHAa1842 and PSHAa1843 and PSHAa1844 and PSHAa1845) or (PSHAa2869 and PSHAa2871 and PSHAa2872)

384. RNA transcription (rxn13784)
   127 ATP + 20 CTP + 20 GTP + 100 H2O + 30 UTP -> 100 ADP + 100 H+ + 100 Phosphate_HO4P + 100 PPi + RNA transcription  (cytosol)
   Genes: PSHAa0996 and PSHAa3025 and PSHAa0625 and PSHAa0349 and PSHAa2806 and PSHAa2081 and PSHAa0732 and PSHAa0946 and PSHAa0223 and PSHAa0222

385. (S)-2-methylbutanoyl-CoA:oxygen 2,3-oxidoreductase (rxn02268), EC 1.3.99.2
   O2 + 2 2-Methylbutyryl-CoA -> 2 H2O + 2 Tiglyl-CoA  (cytosol)
   Genes: (PSHAb0374) or (PSHAa0907 and PSHAa1952 and PSHAa2131) or (PSHAa1920) or (PSHAa0885)

386. isochorismate:2-oxoglutarate:cyclodienyltransferase(decarboxylating, (rxn04675), EC 2.5.1.64
   2-Oxoglutarate + H+ + Isochorismate -> CO2 + Pyruvate + SHCHC  (cytosol)
   Genes: AUTOCOMPLETION

387. O-Succinylbenzoyl-CoA 1,4-dihydroxy-2-naphthoate-lyase (rxn02898), EC 4.1.3.36
   Succinylbenzoyl-CoA -> CoA + 1-4-Dihydroxy-2-naphthoate  (cytosol)
   Genes: AUTOCOMPLETION

388. DNA synthesis (rxn13783)
   100 ATP [cytosol] + 30 dATP [cytosol] + 20 dCTP [cytosol] + 20 dGTP [cytosol] + 30 TTP [cytosol] + 100 H2O [cytosol] -> DNA [cytosol] + 100 ADP [cytosol] + 100 H+ [cytosol] + 100 Phosphate_HO4P [cytosol] + 100 PPi [boundary]
   Genes: PSHAa1348 and PSHAa1341 and PSHAa1296 and PSHAa1905 and PSHAa2728 and PSHAa2705 and PSHAa1029 and PSHAa2587 and PSHAa2585 and PSHAa0004 and PSHAa0002 and PSHAa0001 and PSHAa1802 and PSHAa0350 and PSHAa1083 and PSHAa1081 and PSHAa1421 and PSHAa2015 and PSHAa1201 and PSHAa0122

389. Lipooligosaccharide synthesis (STILL REQUIRES ATP!!!) (LOS_bios)
   D-Mannose1-phosphate + D-Galactose 1-phosphate + KDO + D-Glycero-D-manno-heptose7-phosphate + 2 beta-D-Glucose 6-phosphate -> Lipooligosaccharide_C39H75O54P5  (cytosol)
   Genes: GapFill

390. protein synthesis reaction (rxn12192)
   4.2 ATP + 19974 H2O + 19974 GTP + 505 L-Lysyl-tRNA + 1083 L-Alanyl-tRNA + 777 L-Leucyl-tRNA + 330 L-Phenylalanyl-tRNA(Phe) + 449 L-Arginyl-tRNA + 524 Gln-tRNA(Gln) + 934 Glycyl-tRNA(Gly) + 257 L-Methionyl-tRNA + 596 L-Valyl-tRNA(Val) + 436 L-Prolyl-tRNA(Pro) + 253 L-Tyrosyl-tRNA(Tyr) + 660 L-Aspartyl-tRNA(Asp) + 612 L-Glutamyl-tRNA-Glu + 177 L-Histidyl-tRNA(His) + 556 L-Threonyl-tRNA(Thr) + 107 L-Cysteinyl-tRNA(Cys) + 506 L-Isoleucyl-tRNA(Ile) + 125 L-Tryptophanyl-tRNA(Trp) + 505 Asn-tRNA(Asn) + 598 L-Seryl-tRNA(Ser) -> 19944 GDP + 19944 Phosphate_HO4P + 505 tRNA(Lys) + 1083 tRNA(Ala) + 777 tRNA(Leu) + 330 tRNA(Phe) + 449 tRNA(Arg) + 524 tRNA(Gln) + 934 tRNA(Gly) + 257 tRNA(Met) + 596 tRNA(Val) + 436 tRNA(Pro) + 253 tRNA(Tyr) + 660 tRNA(Asp) + 612 tRNA-Glu + 177 tRNA(His) + 556 tRNA(Thr) + 107 tRNA(Cys) + 506 tRNA(Ile) + 125 tRNA(Trp) + 505 tRNA(Asn) + 598 tRNA(Ser) + Protein  (cytosol)
   Genes: GapFill

391. Sink reaction (SINK_cpd11751)
   tRNA(Tyr) ->  (boundary)

392. Demand reaction for cpd12285_c (DEM_cpd12285)
   N-Formylmethionyl-tRNA ->  (cytosol)
   Genes: (PSHAa2078) or (PSHAb0528)

393. Demand reaction for cpd00089_c (DEM_cpd00089)
   Glucose-1-phosphate ->  (cytosol)
   Genes: GapFill

394. Demand reaction for cpd12100_c (DEM_cpd12100)
   Glycyl-tRNA(Gly) ->  (cytosol)
   Genes: GapFill

395. Demand for cpd10515_c (DEM_cpd10515_e)
   Fe2+ ->  (cytosol)
   Genes: GapFill

396. 4-amino-2-methyl-5-phosphomethylpyrimidine synthetase (rxn08131)
   H2O + NAD + AIR -> NADH + 2 Formate + 4 H+  (cytosol)
   Genes: PSHAa0480

397. Biothin synthesis reaction (rxn07294), EC 2.7.7.73
   C15814 <-> C15815  (cytosol)
   Genes: PSHAa2280